O-glycan degradation in Lactobacillus paracasei subsp paracasei Lpp120
Subsystem of AGORA2 Lactobacillus paracasei subsp paracasei Lpp120, a genome-scale metabolic model of Lactobacillus paracasei subsp paracasei Lpp120, version 2.01. It holds 5 reactions and 6 genes.
Reactions are grouped by the subsystem they have in other AGORA2 strains.

reaction | equation | compartment | EC | gene rule | PMID
GD1b synthase | CMP-N-acetyl-beta-neuraminate(2-) + ganglioside GM1 ⇌ CMP + GD1b + proton | cytoplasm | - | LPP120_RS04785 | -
GD2 synthase | N-Acetyl-D-galactosaminyl-1,4-beta-N-acetylneuraminyl-2,3-alpha-D- galactosyl-1,4-beta-D-glucosylceramide + CMP-N-acetyl-beta-neuraminate(2-) ⇌ CMP + GD2 + proton | cytoplasm | - | LPP120_RS04785 | -
GQ1 synthase | CMP-N-acetyl-beta-neuraminate(2-) + GT1a ⇌ CMP + GQ1 + proton | cytoplasm | - | LPP120_RS04785 | -
GT1b synthase | CMP-N-acetyl-beta-neuraminate(2-) + N-acetylneuraminosyl-D-galactosyl-N-acetyl-D-galactosaminyl-(N-acetylneuraminosyl)-D-galactosyl-D-glucosylceramide dianion ⇌ CMP + GT1b + proton | cytoplasm | - | LPP120_RS04785 | -
Sialidase, Cytosol (Neu2) | GT1b + Water → N-acetylneuraminate + GD1b | cytoplasm | - | WP_016387158.1 or LPP120_RS07090 or WP_003593085.1 or LPP120_RS11615 or LPP120_RS09460 | -

Genes: LPP120_RS04785, WP_016387158.1, LPP120_RS07090, WP_003593085.1, LPP120_RS11615, LPP120_RS09460